One subsystem of Citrobacter_youngae_Metacyc (JunGeng/Microbiota-D3), a genome-scale metabolic model of Citrobacter youngae: 3 reactions and 2 genes.

1. anaerobilin synthase, EC 2.1.1.342
   ferroheme b + 2 Reduced-flavodoxins + 2 S-Adenosyl-L-methionine -> S-adenosyl-L-homocysteine + 5'-deoxyadenosine + anaerobilin + Fe2+ + L-methionine + 2 Oxidized-flavodoxins  (system)
   Genes: WP_124021349.1

2. anaerobilin beta-reductase
   anaerobilin + NADPH + H+ -> beta-anaerubin + NADP+  (system)
   Genes: chuY [WP_048212395.1]

3. anaerobilin delta-reductase
   anaerobilin + NADPH + H+ -> delta-anaerubin + NADP+  (system)
   Genes: chuY [WP_048212395.1]

Genes: chuY, WP_124021349.1

Subsystem: heme degradation V